# Sulfur cycle - Escherichia coli O6:K2:H1 CFT073 (UPEC)
KEGG pathway ecc01320
Organism: Escherichia coli O6:K2:H1 CFT073 (UPEC) (Prokaryotes > Bacteria > Enterobacteria > Escherichia)
The steps and any description are KEGG's general ones. This genome's genes are matched to them by orthology.
Class: Pathway map

Assimilatory sulfate reduction, sulfate => H2S (module M00176, complete in this genome)
Step 1: Sulfate => Adenylyl sulfate. ATP + Sulfate <=> Diphosphate + Adenylyl sulfate (R00529, EC 2.7.7.4). Catalysed by sulfate adenylyltransferase subunit 1: cysN (c3318); sulfate adenylyltransferase subunit 2: cysD (c3319).
Step 2: Adenylyl sulfate => 3'-Phosphoadenylyl sulfate. ATP + Adenylyl sulfate <=> ADP + 3'-Phosphoadenylyl sulfate (R00509, EC 2.7.1.25). Catalysed by adenylylsulfate kinase: cysC (c3317).
Step 3: 3'-Phosphoadenylyl sulfate => Sulfite. Thioredoxin + 3'-Phosphoadenylyl sulfate <=> Thioredoxin disulfide + Sulfite + Adenosine 3',5'-bisphosphate (R02021, EC 1.8.4.8). Catalysed by phosphoadenosine phosphosulfate reductase: cysH (c3321).
Step 4: Sulfite => Hydrogen sulfide. Hydrogen sulfide + 3 NADP+ + 3 H2O <=> Sulfite + 3 NADPH + 3 H+ (R00858, EC 1.8.1.2). Catalysed by sulfite reductase (NADPH) flavoprotein alpha-component: cysJ (c3323); sulfite reductase (NADPH) hemoprotein beta-component: cysI (c3322).

Further reactions
- Hydrogen sulfide => L-Cysteine. O-Acetyl-L-serine + Hydrogen sulfide <=> L-Cysteine + Acetate (R00897, EC 2.5.1.47). Catalysed by cysteine synthase: cysK (c2948).

Modules complete in this genome
- Cysteine biosynthesis, serine => cysteine (M00021)
- Assimilatory sulfate reduction, sulfate => H2S (M00176)
